One subsystem of B_thetaiotaomicron_VPI5482 (cumbof/muODE), a genome-scale metabolic model of an organism or community that the file does not name: 5 reactions and 1 gene.

- H2O + GTP -> 2 H+ + Formate + 7,8-Dihydroneopterin 3'-triphosphate in the cytosol. GTP 7,8-8,9-dihydrolase (EC 3.5.4.16), encoded by NC_004663_1_4034.
- H2O + Formamidopyrimidine nucleoside triphosphate <-> H+ + Formate + 2,5-Diaminopyrimidine nucleoside triphosphate in the cytosol. formamidopyrimidine nucleoside triphosphate amidohydrolase (EC 3.5.4.16), encoded by NC_004663_1_4034.
- 2,5-Diaminopyrimidine nucleoside triphosphate <-> 2,5-Diamino-6-(5'-triphosphoryl-3',4'-trihydroxy-2'-oxopentyl)- amino-4-oxopyrimidine in the cytosol. 2,5-Diaminopyrimidine nucleoside triphosphate mutase (EC 3.5.4.16), encoded by NC_004663_1_4034.
- 2,5-Diamino-6-(5'-triphosphoryl-3',4'-trihydroxy-2'-oxopentyl)- amino-4-oxopyrimidine -> H2O + 7,8-Dihydroneopterin 3'-triphosphate in the cytosol. 2-Amino-4-hydroxy-6-(erythro-1,2,3-trihydroxypropyl) dihydropteridine triphosphate hydrolase (EC 3.5.4.16), encoded by NC_004663_1_4034.
- H2O + GTP -> H+ + Formamidopyrimidine nucleoside triphosphate in the cytosol. GTP 8,9-hydrolase (EC 3.5.4.16), encoded by NC_004663_1_4034.

Subsystem: erythro-tetrahydrobiopterin biosynthesis I